filtered-Reactions.tbl (DriesClose/Validation-PaRMMoSaHN): adeninyl adenosylcobamide biosynthesis from adenosylcobinamide-GDP
Organism: an organism or community that the file does not name
4 reactions and 2 genes.

reaction | equation | compartment | EC | gene rule | PMID
Nicotinate-nucleotide:dimethylbenzimidazole phospho-D-ribosyltransferase | Nicotinate ribonucleotide + Dimethylbenzimidazole <-> H+ + Niacin + alpha-Ribazole 5'-phosphate | cytosol | 2.4.2.21 | NOEMGP_03145 | -
Adenosylcobalamin 5'-phosphate synthase | alpha-Ribazole + Adenosylcobinamide-GDP <-> H+ + GMP + Calomide | cytosol | 2.7.8.26 | NOEMGP_03135 | -
Nicotinate-nucleotide 5-hydroxybenzimidazole phosphoribosyltransferase | Nicotinate ribonucleotide + 5-hydroxybenzimidazole -> H+ + Niacin + N1-(5-Phospho-alpha-D-ribosyl)-5-hydroxybenzimidazole | cytosol | 2.4.2.21 | NOEMGP_03145 | -
adenosylcobinamide-GDP ribazoletransferase | Adenosylcobinamide-GDP + N1-(5-Phospho-alpha-D-ribosyl)-5-hydroxybenzimidazole -> H+ + GMP + Coalpha-[alpha-(5-hydroxybenzimidazolyl)]-Cobeta-adenosylcobamide 5'-phosphate | cytosol | 2.7.8.26 | NOEMGP_03135 | -

Genes: NOEMGP_03145, NOEMGP_03135